# Biosynthesis of cofactors - Neisseria canis
KEGG pathway nci01240
Organism: Neisseria canis (Prokaryotes > Bacteria > Betaproteobacteria > Neisseria)
Derived from the reference map by orthology, which does not show that the pathway is active here.
Class: Pathway map

Heme biosynthesis, plants and bacteria, glutamate => heme (module M00121, complete in this genome)
1. L-Glutamate => L-Glutamyl-tRNA(Glu). tRNA(Glu) + L-Glutamate + ATP <=> L-Glutamyl-tRNA(Glu) + Diphosphate + AMP (R05578, EC 6.1.1.17). Catalysed by glutamyl-tRNA synthetase: gltX (NCTC10296_00605).
2. L-Glutamyl-tRNA(Glu) => (S)-4-Amino-5-oxopentanoate. L-Glutamyl-tRNA(Glu) + NADPH + H+ <=> (S)-4-Amino-5-oxopentanoate + tRNA(Glu) + NADP+ (R04109, EC 1.2.1.70). Catalysed by glutamyl-tRNA reductase: hemA (NCTC10296_01669).
3. (S)-4-Amino-5-oxopentanoate => 5-Aminolevulinate. 5-Aminolevulinate <=> (S)-4-Amino-5-oxopentanoate (R02272, EC 5.4.3.8). Catalysed by glutamate-1-semialdehyde 2,1-aminomutase: hemL (NCTC10296_00466).
4. 5-Aminolevulinate => Porphobilinogen. 2 5-Aminolevulinate <=> Porphobilinogen + 2 H2O (R00036, EC 4.2.1.24). Catalysed by porphobilinogen synthase: hemB (NCTC10296_01274).
5. Porphobilinogen => Hydroxymethylbilane. 4 Porphobilinogen + H2O <=> Hydroxymethylbilane + 4 Ammonia (R00084, EC 2.5.1.61). Catalysed by hydroxymethylbilane synthase: hemC (NCTC10296_02142).
6. Hydroxymethylbilane => Uroporphyrinogen III. Hydroxymethylbilane <=> Uroporphyrinogen III + H2O (R03165, EC 4.2.1.75). Catalysed by uroporphyrinogen-III synthase: hemD (NCTC10296_02140).
7. Uroporphyrinogen III => Coproporphyrinogen III. Uroporphyrinogen III <=> Coproporphyrinogen III + 4 CO2 (R03197, EC 4.1.1.37). Catalysed by uroporphyrinogen decarboxylase: hemE (NCTC10296_00025).
8. Coproporphyrinogen III => Protoporphyrinogen IX. Coproporphyrinogen III + Oxygen <=> Protoporphyrinogen IX + 2 CO2 + 2 H2O (R03220, EC 1.3.3.3). Catalysed by coproporphyrinogen III oxidase: hemF (NCTC10296_02278). Alternatively: Coproporphyrinogen III + 2 S-Adenosyl-L-methionine <=> Protoporphyrinogen IX + 2 CO2 + 2 L-Methionine + 2 5'-Deoxyadenosine (R06895, EC 1.3.98.3). Catalysed by oxygen-independent coproporphyrinogen III oxidase: hemN_1 (NCTC10296_01311).
9. Protoporphyrinogen IX => Protoporphyrin. Protoporphyrinogen IX + 3 Acceptor <=> Protoporphyrin + 3 Reduced acceptor (R12605, EC 1.3.99.-). Catalysed by protoporphyrinogen IX oxidase: NCTC10296_00509.
10. Protoporphyrin => Heme. Protoporphyrin + Fe2+ <=> Heme + 2 H+ (R00310, EC 4.98.1.1). Catalysed by protoporphyrin/coproporphyrin ferrochelatase: hemH (NCTC10296_02156).

Pimeloyl-ACP biosynthesis, BioC-BioH pathway, malonyl-ACP => pimeloyl-ACP (module M00572, complete in this genome)
1. Malonyl-[acyl-carrier protein] => Malonyl-[acp] methyl ester. S-Adenosyl-L-methionine + Malonyl-[acyl-carrier protein] <=> S-Adenosyl-L-homocysteine + Malonyl-[acp] methyl ester (R09543, EC 2.1.1.197). Catalysed by malonyl-CoA O-methyltransferase: bioC (NCTC10296_00080), NCTC10296_00727.
2. Malonyl-[acp] methyl ester => 3-Ketoglutaryl-[acp] methyl ester. Malonyl-[acp] methyl ester + Malonyl-[acyl-carrier protein] <=> 3-Ketoglutaryl-[acp] methyl ester + CO2 + Acyl-carrier protein (R10115, EC 2.3.1.179, 2.3.1.41). Catalysed by 3-oxoacyl-[acyl-carrier-protein] synthase I: fabF2_1 (NCTC10296_02171), fabF2_2 (NCTC10296_02178), fabB (NCTC10296_02372); 3-oxoacyl-[acyl-carrier-protein] synthase II: fabF (NCTC10296_00282), fabF2_3 (NCTC10296_02203).
3. 3-Ketoglutaryl-[acp] methyl ester => 3-Hydroxyglutaryl-[acp] methyl ester. 3-Ketoglutaryl-[acp] methyl ester + NADPH + H+ <=> 3-Hydroxyglutaryl-[acp] methyl ester + NADP+ (R10116, EC 1.1.1.100). Catalysed by 3-oxoacyl-[acyl-carrier protein] reductase: fabG_1 (NCTC10296_00600), fabG_2 (NCTC10296_02158), fabG-1_2 (NCTC10296_02202).
4. 3-Hydroxyglutaryl-[acp] methyl ester => Enoylglutaryl-[acp] methyl ester. 3-Hydroxyglutaryl-[acp] methyl ester <=> Enoylglutaryl-[acp] methyl ester + H2O (R10117, EC 4.2.1.59). Catalysed by 3-hydroxyacyl-[acyl-carrier-protein] dehydratase: fabZ (NCTC10296_00139).
5. Enoylglutaryl-[acp] methyl ester => Glutaryl-[acp] methyl ester. Enoylglutaryl-[acp] methyl ester + NADPH + H+ <=> Glutaryl-[acp] methyl ester + NADP+ (R10118, EC 1.3.1.10). Catalysed by enoyl-[acyl-carrier protein] reductase I: fabI (NCTC10296_01433).
6. Glutaryl-[acp] methyl ester => 3-Ketopimeloyl-[acp] methyl ester. Glutaryl-[acp] methyl ester + Malonyl-[acyl-carrier protein] <=> 3-Ketopimeloyl-[acp] methyl ester + CO2 + Acyl-carrier protein (R10119, EC 2.3.1.179, 2.3.1.41). Catalysed by 3-oxoacyl-[acyl-carrier-protein] synthase I: fabF2_1, fabF2_2, fabB; 3-oxoacyl-[acyl-carrier-protein] synthase II: fabF, fabF2_3.
7. 3-Ketopimeloyl-[acp] methyl ester => 3-Hydroxypimeloyl-[acp] methyl ester. 3-Ketopimeloyl-[acp] methyl ester + NADPH + H+ <=> 3-Hydroxypimeloyl-[acp] methyl ester + NADP+ (R10120, EC 1.1.1.100). Catalysed by 3-oxoacyl-[acyl-carrier protein] reductase: fabG_1, fabG_2, fabG-1_2.
8. 3-Hydroxypimeloyl-[acp] methyl ester => Enoylpimeloyl-[acp] methyl ester. 3-Hydroxypimeloyl-[acp] methyl ester <=> Enoylpimeloyl-[acp] methyl ester + H2O (R10121, EC 4.2.1.59). Catalysed by 3-hydroxyacyl-[acyl-carrier-protein] dehydratase: fabZ.
9. Enoylpimeloyl-[acp] methyl ester => Pimeloyl-[acyl-carrier protein] methyl ester. Enoylpimeloyl-[acp] methyl ester + NADPH + H+ <=> Pimeloyl-[acyl-carrier protein] methyl ester + NADP+ (R10122, EC 1.3.1.10). Catalysed by enoyl-[acyl-carrier protein] reductase I: fabI.
10. Pimeloyl-[acyl-carrier protein] methyl ester => Pimeloyl-[acyl-carrier protein]. Pimeloyl-[acyl-carrier protein] methyl ester + H2O <=> Pimeloyl-[acyl-carrier protein] + Methanol (R09725, EC 3.1.1.85). Catalysed by pimeloyl-[acyl-carrier protein] methyl ester esterase: bioH (NCTC10296_00728).

Siroheme biosynthesis, glutamyl-tRNA => siroheme (module M00846, complete in this genome)
1. L-Glutamyl-tRNA(Glu) => (S)-4-Amino-5-oxopentanoate. Reaction R04109 (hemA), as in step 2 of module M00121.
2. (S)-4-Amino-5-oxopentanoate => 5-Aminolevulinate. Reaction R02272 (hemL), as in step 3 of module M00121.
3. 5-Aminolevulinate => Porphobilinogen. Reaction R00036 (hemB), as in step 4 of module M00121.
4. Porphobilinogen => Hydroxymethylbilane. Reaction R00084 (hemC), as in step 5 of module M00121.
5. Hydroxymethylbilane => Uroporphyrinogen III. Reaction R03165 (hemD), as in step 6 of module M00121.
6. Uroporphyrinogen III => Precorrin 2. 2 S-Adenosyl-L-methionine + Uroporphyrinogen III <=> 2 S-Adenosyl-L-homocysteine + Precorrin 2 (R03194, EC 2.1.1.107). Catalysed by uroporphyrin-III C-methyltransferase / precorrin-2 dehydrogenase / sirohydrochlorin ferrochelatase: cysG (NCTC10296_00710); uroporphyrin-III C-methyltransferase: hemX (NCTC10296_02139).
7. Precorrin 2 => Sirohydrochlorin. Precorrin 2 + NAD+ <=> Sirohydrochlorin + NADH + H+ (R03947, EC 1.3.1.76). Catalysed by uroporphyrin-III C-methyltransferase / precorrin-2 dehydrogenase / sirohydrochlorin ferrochelatase: cysG.
8. Sirohydrochlorin => Siroheme. Siroheme + 2 H+ <=> Fe2+ + Sirohydrochlorin (R02864, EC 4.99.1.4). Catalysed by uroporphyrin-III C-methyltransferase / precorrin-2 dehydrogenase / sirohydrochlorin ferrochelatase: cysG.

Tetrahydrofolate biosynthesis, GTP => THF (module M00126, complete in this genome)
1. GTP => Formamidopyrimidine nucleoside triphosphate. GTP + H2O <=> Formamidopyrimidine nucleoside triphosphate (R00428, EC 3.5.4.16). Catalysed by GTP cyclohydrolase IB: folE2 (NCTC10296_01031).
2. Formamidopyrimidine nucleoside triphosphate => 2,5-Diaminopyrimidine nucleoside triphosphate. Formamidopyrimidine nucleoside triphosphate + H2O <=> 2,5-Diaminopyrimidine nucleoside triphosphate + Formate (R05046, EC 3.5.4.16). Catalysed by GTP cyclohydrolase IB: folE2.
3. 2,5-Diaminopyrimidine nucleoside triphosphate <=> 2,5-Diamino-6-(5'-triphosphoryl-3',4'-trihydroxy-2'-oxopentyl)-amino-4-oxopyrimidine (R05048, EC 3.5.4.16). Catalysed by GTP cyclohydrolase IB: folE2.
4. 2,5-Diamino-6-(5'-triphosphoryl-3',4'-trihydroxy-2'-oxopentyl)-amino-4-oxopyrimidine => 7,8-Dihydroneopterin 3'-triphosphate. 7,8-Dihydroneopterin 3'-triphosphate + H2O <=> 2,5-Diamino-6-(5'-triphosphoryl-3',4'-trihydroxy-2'-oxopentyl)-amino-4-oxopyrimidine (R04639, EC 3.5.4.16). Catalysed by GTP cyclohydrolase IB: folE2.
5. 7,8-Dihydroneopterin 3'-triphosphate => Dihydroneopterin phosphate. 7,8-Dihydroneopterin 3'-triphosphate + H2O <=> Dihydroneopterin phosphate + Diphosphate (R04638, EC 3.6.1.67). Catalysed by dihydroneopterin triphosphate diphosphatase: ntpA (NCTC10296_01999).
6. Dihydroneopterin phosphate => 7,8-Dihydroneopterin. Reaction R04621. No gene is listed for this step.
7. 7,8-Dihydroneopterin => 6-(Hydroxymethyl)-7,8-dihydropterin. 7,8-Dihydroneopterin <=> Glycolaldehyde + 6-(Hydroxymethyl)-7,8-dihydropterin (R03504, EC 4.1.2.25). Catalysed by 7,8-dihydroneopterin aldolase/epimerase/oxygenase: folB (NCTC10296_01928).
8. 6-(Hydroxymethyl)-7,8-dihydropterin => 6-Hydroxymethyl-7,8-dihydropterin diphosphate. ATP + 6-(Hydroxymethyl)-7,8-dihydropterin <=> AMP + 6-Hydroxymethyl-7,8-dihydropterin diphosphate (R03503, EC 2.7.6.3). Catalysed by 2-amino-4-hydroxy-6-hydroxymethyldihydropteridine diphosphokinase: folK (NCTC10296_01657).
9. From the product of step 7: 6-(Hydroxymethyl)-7,8-dihydropterin => Dihydropteroate. 6-(Hydroxymethyl)-7,8-dihydropterin + 4-Aminobenzoate <=> Dihydropteroate + H2O (R03066, EC 2.5.1.15). Catalysed by dihydropteroate synthase: dhpS (NCTC10296_01449).
10. From the product of step 8: 6-Hydroxymethyl-7,8-dihydropterin diphosphate => Dihydropteroate. 6-Hydroxymethyl-7,8-dihydropterin diphosphate + 4-Aminobenzoate <=> Diphosphate + Dihydropteroate (R03067, EC 2.5.1.15). Catalysed by dihydropteroate synthase: dhpS.
11. Dihydropteroate => Dihydrofolate. ATP + Dihydropteroate + L-Glutamate <=> ADP + Orthophosphate + Dihydrofolate (R02237, EC 6.3.2.12, 6.3.2.17). Catalysed by dihydrofolate synthase / folylpolyglutamate synthase: folC (NCTC10296_02007).
12. Dihydrofolate <=> Tetrahydrofolate. Tetrahydrofolate + NAD+ <=> Dihydrofolate + NADH + H+ (R00936, EC 1.5.1.3). Catalysed by dihydrofolate reductase: folA (NCTC10296_01563). Alternatively: Tetrahydrofolate + NADP+ <=> Dihydrofolate + NADPH + H+ (R00939, EC 1.5.1.3). Catalysed by dihydrofolate reductase: folA.

De novo pyrimidine biosynthesis, glutamine (+ PRPP) => UMP (module M00051, complete in this genome)
1. L-Glutamine => Carbamoyl phosphate. 2 ATP + L-Glutamine + HCO3- + H2O <=> 2 ADP + Orthophosphate + L-Glutamate + Carbamoyl phosphate (R00575, EC 6.3.5.5). Catalysed by carbamoyl-phosphate synthase large subunit: carB (NCTC10296_00236); carbamoyl-phosphate synthase small subunit: carA (NCTC10296_00959).
2. Carbamoyl phosphate => N-Carbamoyl-L-aspartate. Carbamoyl phosphate + L-Aspartate <=> Orthophosphate + N-Carbamoyl-L-aspartate (R01397, EC 2.1.3.2). Catalysed by aspartate carbamoyltransferase catalytic subunit: pyrB (NCTC10296_00439); aspartate carbamoyltransferase regulatory subunit: pyrI (NCTC10296_00438).
3. N-Carbamoyl-L-aspartate => (S)-Dihydroorotate. (S)-Dihydroorotate + H2O <=> N-Carbamoyl-L-aspartate (R01993, EC 3.5.2.3). Catalysed by dihydroorotase: pyrC (NCTC10296_01573).
4. (S)-Dihydroorotate => Orotate. (S)-Dihydroorotate + Quinone <=> Orotate + Hydroquinone (R01868, EC 1.3.5.2). Catalysed by dihydroorotate dehydrogenase: pyrD (NCTC10296_01138).
5. Orotate + 5-Phospho-alpha-D-ribose 1-diphosphate => Orotidine 5'-phosphate. Orotidine 5'-phosphate + Diphosphate <=> Orotate + 5-Phospho-alpha-D-ribose 1-diphosphate (R01870, EC 2.4.2.10). Catalysed by orotate phosphoribosyltransferase: pyrE (NCTC10296_02330).
6. Orotidine 5'-phosphate => UMP. Orotidine 5'-phosphate <=> UMP + CO2 (R00965, EC 4.1.1.23). Catalysed by orotidine-5'-phosphate decarboxylase: pyrF (NCTC10296_02365).

Pyrimidine ribonucleotide biosynthesis, UMP => UDP/UTP,CDP/CTP (module M00052, complete in this genome)
1. UMP <=> UDP. ATP + UMP <=> ADP + UDP (R00158, EC 2.7.4.22). Catalysed by uridylate kinase: pyrH (NCTC10296_00129).
2. UDP <=> UTP. ATP + UDP <=> ADP + UTP (R00156, EC 2.7.4.6). Catalysed by nucleoside-diphosphate kinase: ndk (NCTC10296_01597).
3. UTP => CTP. ATP + UTP + Ammonia <=> ADP + Orthophosphate + CTP (R00571, EC 6.3.4.2). Catalysed by CTP synthase: pyrG (NCTC10296_02127). Alternatively: ATP + UTP + L-Glutamine + H2O <=> ADP + Orthophosphate + CTP + L-Glutamate (R00573, EC 6.3.4.2). Catalysed by CTP synthase: pyrG.
4. CTP <=> CDP. ATP + CDP <=> ADP + CTP (R00570, EC 2.7.4.6). Catalysed by nucleoside-diphosphate kinase: ndk.

Coenzyme A biosynthesis, pantothenate => CoA (module M00120, complete in this genome)
1. Pantothenate => D-4'-Phosphopantothenate. ATP + Pantothenate <=> ADP + D-4'-Phosphopantothenate (R03018, EC 2.7.1.33). Catalysed by biotin---[acetyl-CoA-carboxylase] ligase / type III pantothenate kinase: birA (NCTC10296_02408).
2. D-4'-Phosphopantothenate => (R)-4'-Phosphopantothenoyl-L-cysteine. CTP + D-4'-Phosphopantothenate + L-Cysteine <=> CMP + Diphosphate + (R)-4'-Phosphopantothenoyl-L-cysteine (R04231, EC 6.3.2.5). Catalysed by phosphopantothenoylcysteine decarboxylase / phosphopantothenate---cysteine ligase: coaBC (NCTC10296_01147).
3. (R)-4'-Phosphopantothenoyl-L-cysteine => Pantetheine 4'-phosphate. (R)-4'-Phosphopantothenoyl-L-cysteine <=> Pantetheine 4'-phosphate + CO2 (R03269, EC 4.1.1.36). Catalysed by phosphopantothenoylcysteine decarboxylase / phosphopantothenate---cysteine ligase: coaBC.
4. Pantetheine 4'-phosphate => Dephospho-CoA. ATP + Pantetheine 4'-phosphate <=> Diphosphate + Dephospho-CoA (R03035, EC 2.7.7.3). Catalysed by pantetheine-phosphate adenylyltransferase: coaD (NCTC10296_02359).
5. Dephospho-CoA => CoA. ATP + Dephospho-CoA <=> ADP + CoA (R00130, EC 2.7.1.24). Catalysed by dephospho-CoA kinase: coaE (NCTC10296_00980).

Biotin biosynthesis, pimeloyl-ACP/CoA => biotin (module M00123, complete in this genome)
1. Pimeloyl-[acyl-carrier protein] => 8-Amino-7-oxononanoate. Pimeloyl-[acyl-carrier protein] + L-Alanine <=> 8-Amino-7-oxononanoate + Acyl-carrier protein + CO2 (R10124, EC 2.3.1.47). Catalysed by 8-amino-7-oxononanoate synthase: bioF (NCTC10296_01132).
2. New starting compound: Pimeloyl-CoA => 8-Amino-7-oxononanoate. Pimeloyl-CoA + L-Alanine <=> 8-Amino-7-oxononanoate + CoA + CO2 (R03210, EC 2.3.1.47). Catalysed by 8-amino-7-oxononanoate synthase: bioF.
3. 8-Amino-7-oxononanoate => 7,8-Diaminononanoate. S-Adenosyl-L-methionine + 8-Amino-7-oxononanoate <=> S-Adenosyl-4-methylthio-2-oxobutanoate + 7,8-Diaminononanoate (R03231, EC 2.6.1.62). Catalysed by adenosylmethionine---8-amino-7-oxononanoate aminotransferase: bioA (NCTC10296_01133).
4. 7,8-Diaminononanoate => Dethiobiotin. ATP + 7,8-Diaminononanoate + CO2 <=> ADP + Orthophosphate + Dethiobiotin (R03182, EC 6.3.3.3). Catalysed by dethiobiotin synthetase: bioD (NCTC10296_00081).
5. Dethiobiotin => Biotin. Dethiobiotin + Sulfur donor + 2 S-Adenosyl-L-methionine + 2 e- + 2 H+ <=> Biotin + 2 L-Methionine + 2 5'-Deoxyadenosine (R01078, EC 2.8.1.6). Catalysed by biotin synthase: bioB (NCTC10296_02319).

Molybdenum cofactor biosynthesis, GTP => molybdenum cofactor (module M00880, complete in this genome)
1. GTP => (8S)-3',8-Cyclo-7,8-dihydroguanosine 5'-triphosphate. GTP + S-Adenosyl-L-methionine + Reduced acceptor <=> (8S)-3',8-Cyclo-7,8-dihydroguanosine 5'-triphosphate + 5'-Deoxyadenosine + L-Methionine + Acceptor (R09394, EC 4.1.99.22). Catalysed by GTP 3',8-cyclase: moaA (NCTC10296_00407).
2. (8S)-3',8-Cyclo-7,8-dihydroguanosine 5'-triphosphate => Precursor Z. (8S)-3',8-Cyclo-7,8-dihydroguanosine 5'-triphosphate + H2O <=> Precursor Z + Diphosphate (R11372, EC 4.6.1.17). Catalysed by cyclic pyranopterin monophosphate synthase: moaC (NCTC10296_01283).
3. Precursor Z => Molybdopterin. Precursor Z + 2 Thiocarboxy-[sulfur-carrier protein] <=> Molybdopterin + 2 Sulfur-carrier protein (R09395, EC 2.8.1.12). Catalysed by molybdopterin synthase catalytic subunit: moaE (NCTC10296_02116).
4. Molybdopterin => Adenylated molybdopterin. ATP + Molybdopterin <=> Diphosphate + Adenylated molybdopterin (R09726, EC 2.7.7.75). Catalysed by molybdopterin adenylyltransferase: mog (NCTC10296_01112).
5. Adenylated molybdopterin => Molybdoenzyme molybdenum cofactor. Adenylated molybdopterin + Molybdate <=> Molybdoenzyme molybdenum cofactor + AMP + H2O (R09735, EC 2.10.1.1). Catalysed by molybdopterin molybdotransferase: moeA (NCTC10296_02114).

Adenine ribonucleotide biosynthesis, IMP => ADP,ATP (module M00049, complete in this genome)
1. IMP => N6-(1,2-Dicarboxyethyl)-AMP. GTP + IMP + L-Aspartate <=> GDP + Orthophosphate + N6-(1,2-Dicarboxyethyl)-AMP (R01135, EC 6.3.4.4). Catalysed by adenylosuccinate synthase: purA (NCTC10296_01995).
2. N6-(1,2-Dicarboxyethyl)-AMP => AMP. N6-(1,2-Dicarboxyethyl)-AMP <=> Fumarate + AMP (R01083, EC 4.3.2.2). Catalysed by adenylosuccinate lyase: purB (NCTC10296_00688).
3. AMP => ADP. ATP + AMP <=> 2 ADP (R00127, EC 2.7.4.3). Catalysed by adenylate kinase: adk (NCTC10296_01883).
4. ADP => ATP. ATP + NDP <=> ADP + Nucleoside triphosphate (R00331, EC 2.7.4.6). Catalysed by nucleoside-diphosphate kinase: ndk.

C1-unit interconversion, prokaryotes (module M00140, complete in this genome)
1. Tetrahydrofolate => 5,10-Methylenetetrahydrofolate. 5,10-Methylenetetrahydrofolate + Glycine + H2O <=> Tetrahydrofolate + L-Serine (R00945, EC 2.1.2.1). Catalysed by glycine hydroxymethyltransferase: glyA (NCTC10296_01838).
2. 5,10-Methylenetetrahydrofolate <=> 5,10-Methenyltetrahydrofolate. 5,10-Methylenetetrahydrofolate + NADP+ <=> 5,10-Methenyltetrahydrofolate + NADPH (R01220, EC 1.5.1.5). Catalysed by methylenetetrahydrofolate dehydrogenase (NADP+) / methenyltetrahydrofolate cyclohydrolase: folD (NCTC10296_02413).
3. 5,10-Methenyltetrahydrofolate <=> 10-Formyltetrahydrofolate. 5,10-Methenyltetrahydrofolate + H2O <=> 10-Formyltetrahydrofolate + H+ (R01655, EC 3.5.4.9). Catalysed by methylenetetrahydrofolate dehydrogenase (NADP+) / methenyltetrahydrofolate cyclohydrolase: folD.
4. 10-Formyltetrahydrofolate => Tetrahydrofolate. Tetrahydrofolate + Formate + ATP <=> ADP + Orthophosphate + 10-Formyltetrahydrofolate (R00943, EC 6.3.4.3). Catalysed by formate--tetrahydrofolate ligase: fhs (NCTC10296_00690).

Lipoic acid biosynthesis, plants and bacteria, octanoyl-ACP => dihydrolipoyl-E2/H (module M00881, complete in this genome)
1. Octanoyl-[acp] => [Lipoyl-carrier protein E2]-N6-octanoyl-L-lysine. Octanoyl-[acp] + Lipoyl-carrier protein E2 <=> [Lipoyl-carrier protein E2]-N6-octanoyl-L-lysine + Acyl-carrier protein (R12427, EC 2.3.1.181). Catalysed by lipoyl(octanoyl) transferase: lipB_2 (NCTC10296_01625).
2. [Lipoyl-carrier protein E2]-N6-octanoyl-L-lysine => Enzyme N6-(dihydrolipoyl)lysine. [Lipoyl-carrier protein E2]-N6-octanoyl-L-lysine + [Fe-S] cluster scaffold protein carrying a [4Fe-4S]2+ cluster + 2 S-Adenosyl-L-methionine + 2 Reduced [2Fe-2S] ferredoxin + 8 H+ <=> Enzyme N6-(dihydrolipoyl)lysine + [Fe-S] cluster scaffold protein + 2 Hydrogen sulfide + 4 Fe2+ + 2 L-Methionine + 2 5'-Deoxyadenosine + 2 Oxidized [2Fe-2S] ferredoxin (R12423, EC 2.8.1.8). Catalysed by lipoyl synthase: lipA_2 (NCTC10296_01626).
3. From the substrate of step 1: Octanoyl-[acp] => [Glycine cleavage system H]-N6-octanoyl-L-lysine. Octanoyl-[acp] + Glycine cleavage system H <=> [Glycine cleavage system H]-N6-octanoyl-L-lysine + Acyl-carrier protein (R12428, EC 2.3.1.181). Catalysed by lipoyl(octanoyl) transferase: lipB_2.
4. [Glycine cleavage system H]-N6-octanoyl-L-lysine => Dihydrolipoylprotein. [Glycine cleavage system H]-N6-octanoyl-L-lysine + [Fe-S] cluster scaffold protein carrying a [4Fe-4S]2+ cluster + 2 S-Adenosyl-L-methionine + 2 Reduced [2Fe-2S] ferredoxin + 8 H+ <=> Dihydrolipoylprotein + [Fe-S] cluster scaffold protein + 2 Hydrogen sulfide + 4 Fe2+ + 2 L-Methionine + 2 5'-Deoxyadenosine + 2 Oxidized [2Fe-2S] ferredoxin (R12424, EC 2.8.1.8). Catalysed by lipoyl synthase: lipA_2.

Glutathione biosynthesis, glutamate => glutathione (module M00118, complete in this genome)
1. L-Glutamate => gamma-L-Glutamyl-L-cysteine. ATP + L-Glutamate + L-Cysteine <=> ADP + Orthophosphate + gamma-L-Glutamyl-L-cysteine (R00894, EC 6.3.2.2). Catalysed by glutamate---cysteine ligase: NCTC10296_01717.
2. gamma-L-Glutamyl-L-cysteine => Glutathione. ATP + gamma-L-Glutamyl-L-cysteine + Glycine <=> ADP + Orthophosphate + Glutathione (R00497, EC 6.3.2.3). Catalysed by glutathione synthase: gshB (NCTC10296_01514).

Riboflavin biosynthesis, plants and bacteria, GTP => riboflavin/FMN/FAD (module M00125, partly present)
1. GTP => 2,5-Diamino-6-(5-phospho-D-ribosylamino)pyrimidin-4(3H)-one. GTP + 4 H2O <=> Formate + 2,5-Diamino-6-(5-phospho-D-ribosylamino)pyrimidin-4(3H)-one + 2 Orthophosphate (R00425, EC 3.5.4.25). Catalysed by GTP cyclohydrolase II: ribA (NCTC10296_01323); 3,4-dihydroxy 2-butanone 4-phosphate synthase / GTP cyclohydrolase II: ribB (NCTC10296_01957).
2. 2,5-Diamino-6-(5-phospho-D-ribosylamino)pyrimidin-4(3H)-one => 5-Amino-6-(5'-phosphoribosylamino)uracil. 2,5-Diamino-6-(5-phospho-D-ribosylamino)pyrimidin-4(3H)-one + H2O <=> 5-Amino-6-(5'-phosphoribosylamino)uracil + Ammonia (R03459, EC 3.5.4.26). Catalysed by diaminohydroxyphosphoribosylaminopyrimidine deaminase / 5-amino-6-(5-phosphoribosylamino)uracil reductase: ribD (NCTC10296_01427).
3. 5-Amino-6-(5'-phosphoribosylamino)uracil => 5-Amino-6-(5'-phospho-D-ribitylamino)uracil. 5-Amino-6-(5'-phospho-D-ribitylamino)uracil + NADP+ <=> 5-Amino-6-(5'-phosphoribosylamino)uracil + NADPH + H+ (R03458, EC 1.1.1.193). Catalysed by diaminohydroxyphosphoribosylaminopyrimidine deaminase / 5-amino-6-(5-phosphoribosylamino)uracil reductase: ribD.
4. 5-Amino-6-(5'-phospho-D-ribitylamino)uracil => 5-Amino-6-(1-D-ribitylamino)uracil. Reaction R07280. No gene is listed for this step.
5. New starting compound: D-Ribulose 5-phosphate => L-3,4-Dihydroxybutan-2-one 4-phosphate. D-Ribulose 5-phosphate <=> L-3,4-Dihydroxybutan-2-one 4-phosphate + Formate (R07281, EC 4.1.99.12). Catalysed by 3,4-dihydroxy 2-butanone 4-phosphate synthase / GTP cyclohydrolase II: ribB.
6. 5-Amino-6-(1-D-ribitylamino)uracil + L-3,4-Dihydroxybutan-2-one 4-phosphate => 6,7-Dimethyl-8-(D-ribityl)lumazine. 5-Amino-6-(1-D-ribitylamino)uracil + L-3,4-Dihydroxybutan-2-one 4-phosphate <=> 6,7-Dimethyl-8-(D-ribityl)lumazine + 2 H2O + Orthophosphate (R04457, EC 2.5.1.78). Catalysed by 6,7-dimethyl-8-ribityllumazine synthase: ribH (NCTC10296_01174).
7. 6,7-Dimethyl-8-(D-ribityl)lumazine => Riboflavin. 2 6,7-Dimethyl-8-(D-ribityl)lumazine <=> Riboflavin + 5-Amino-6-(1-D-ribitylamino)uracil (R00066, EC 2.5.1.9). Catalysed by riboflavin synthase: ribE (NCTC10296_02207).
8. Riboflavin => FMN. ATP + Riboflavin <=> ADP + FMN (R00549, EC 2.7.1.26). Catalysed by riboflavin kinase / FMN adenylyltransferase: ribF (NCTC10296_01297).
9. FMN => FAD. ATP + FMN <=> Diphosphate + FAD (R00161, EC 2.7.7.2). Catalysed by riboflavin kinase / FMN adenylyltransferase: ribF.

Ubiquinone biosynthesis, prokaryotes, chorismate (+ polyprenyl-PP) => ubiquinol (module M00117, partly present)
1. Chorismate <=> 4-Hydroxybenzoate. 4-Hydroxybenzoate + Pyruvate <=> Chorismate (R01302, EC 4.1.3.40). Catalysed by chorismate lyase: NCTC10296_02260.
2. 4-Hydroxybenzoate + all-trans-Polyprenyl diphosphate => 4-Hydroxy-3-polyprenylbenzoate. all-trans-Polyprenyl diphosphate + 4-Hydroxybenzoate <=> 4-Hydroxy-3-polyprenylbenzoate + Diphosphate (R05000, EC 2.5.1.39). Catalysed by 4-hydroxybenzoate polyprenyltransferase: ubiA (NCTC10296_02259).
3. 4-Hydroxy-3-polyprenylbenzoate => 2-Polyprenylphenol. 2-Polyprenylphenol + CO2 <=> 4-Hydroxy-3-polyprenylbenzoate (R04985, EC 4.1.1.98). Catalysed by 4-hydroxy-3-polyprenylbenzoate decarboxylase: ubiD (NCTC10296_00999); flavin prenyltransferase: NCTC10296_01469.
4. 2-Polyprenylphenol => 2-Polyprenyl-6-hydroxyphenol. 2-Polyprenylphenol + NADPH + H+ + Oxygen <=> 2-Polyprenyl-6-hydroxyphenol + NADP+ + H2O (R08768, EC 1.14.13.240). Catalysed by 2-polyprenylphenol 6-hydroxylase: ubiF (NCTC10296_02169).
5. 2-Polyprenyl-6-hydroxyphenol => 2-Polyprenyl-6-methoxyphenol. 2-Polyprenyl-6-hydroxyphenol + S-Adenosyl-L-methionine <=> 2-Polyprenyl-6-methoxyphenol + S-Adenosyl-L-homocysteine (R08769, EC 2.1.1.222). Catalysed by 2-polyprenyl-6-hydroxyphenyl methylase / 3-demethylubiquinone-9 3-methyltransferase: ubiG (NCTC10296_00930).
6. 2-Polyprenyl-6-methoxyphenol => 2-Methoxy-6-all-trans-polyprenyl-1,4-benzoquinol. 2-Polyprenyl-6-methoxyphenol + Oxygen <=> 2-Methoxy-6-all-trans-polyprenyl-1,4-benzoquinol + H2O (R12658, EC 1.14.13.-). Catalysed by 2-octaprenyl-6-methoxyphenol hydroxylase: ubiH_2 (NCTC10296_02167).
7. 2-Methoxy-6-all-trans-polyprenyl-1,4-benzoquinol => 5-Methoxy-2-methyl-3-(all-trans-polyprenyl)benzene-1,4-diol. S-Adenosyl-L-methionine + 2-Methoxy-6-all-trans-polyprenyl-1,4-benzoquinol <=> S-Adenosyl-L-homocysteine + 5-Methoxy-2-methyl-3-(all-trans-polyprenyl)benzene-1,4-diol (R09737, EC 2.1.1.201). Catalysed by demethylmenaquinone methyltransferase / 2-methoxy-6-polyprenyl-1,4-benzoquinol methylase: ubiE (NCTC10296_01699).
8. 5-Methoxy-2-methyl-3-(all-trans-polyprenyl)benzene-1,4-diol => 3-Demethylubiquinol. Reaction R12067. No gene is listed for this step.
9. 3-Demethylubiquinol => Ubiquinol. S-Adenosyl-L-methionine + 3-Demethylubiquinol <=> S-Adenosyl-L-homocysteine + Ubiquinol (R12657, EC 2.1.1.64). Catalysed by 2-polyprenyl-6-hydroxyphenyl methylase / 3-demethylubiquinone-9 3-methyltransferase: ubiG.

Thiamine biosynthesis, prokaryotes, AIR (+ DXP/glycine) => TMP/TPP (module M00895, partly present)
1. Sulfur-carrier protein => Adenylyl-[sulfur-carrier protein]. Reaction R07459. No gene is listed for this step.
2. Adenylyl-[sulfur-carrier protein] => Thiocarboxy-[sulfur-carrier protein]. Reaction R07461. No gene is listed for this step.
3. New starting compound: Glycine => Iminoglycine. Glycine + Oxygen <=> Iminoglycine + Hydrogen peroxide (R07463, EC 1.4.3.19). Catalysed by glycine oxidase: NCTC10296_00404.
4. 1-Deoxy-D-xylulose 5-phosphate + Iminoglycine + Thiocarboxy-[sulfur-carrier protein] => 2-[(2R,5Z)-2-Carboxy-4-methylthiazol-5(2H)-ylidene]ethyl phosphate. 1-Deoxy-D-xylulose 5-phosphate + Iminoglycine + Thiocarboxy-[sulfur-carrier protein] <=> 2-[(2R,5Z)-2-Carboxy-4-methylthiazol-5(2H)-ylidene]ethyl phosphate + Sulfur-carrier protein + 2 H2O (R10247, EC 2.8.1.10). Catalysed by thiazole synthase: thiG (NCTC10296_00401).
5. 2-[(2R,5Z)-2-Carboxy-4-methylthiazol-5(2H)-ylidene]ethyl phosphate => 2-(2-Carboxy-4-methylthiazol-5-yl)ethyl phosphate. Reaction R09977. No gene is listed for this step.
6. New starting compound: Aminoimidazole ribotide => 4-Amino-2-methyl-5-(phosphooxymethyl)pyrimidine. Aminoimidazole ribotide + S-Adenosyl-L-methionine <=> 4-Amino-2-methyl-5-(phosphooxymethyl)pyrimidine + 5'-Deoxyadenosine + L-Methionine + Formate + CO (R03472, EC 4.1.99.17). Catalysed by phosphomethylpyrimidine synthase: thiC (NCTC10296_00899).
7. 4-Amino-2-methyl-5-(phosphooxymethyl)pyrimidine => 4-Amino-5-hydroxymethyl-2-methylpyrimidine diphosphate. ATP + 4-Amino-2-methyl-5-(phosphooxymethyl)pyrimidine <=> ADP + 4-Amino-5-hydroxymethyl-2-methylpyrimidine diphosphate (R04509, EC 2.7.4.7). Catalysed by hydroxymethylpyrimidine/phosphomethylpyrimidine kinase: thiD (NCTC10296_01718).
8. 4-Amino-5-hydroxymethyl-2-methylpyrimidine diphosphate + 2-(2-Carboxy-4-methylthiazol-5-yl)ethyl phosphate => Thiamin monophosphate. 4-Amino-5-hydroxymethyl-2-methylpyrimidine diphosphate + 2-(2-Carboxy-4-methylthiazol-5-yl)ethyl phosphate <=> Thiamin monophosphate + Diphosphate + CO2 (R10712, EC 2.5.1.3). Catalysed by thiamine-phosphate pyrophosphorylase: thiE (NCTC10296_00718).
9. Thiamin monophosphate => Thiamin diphosphate. ATP + Thiamin monophosphate <=> ADP + Thiamin diphosphate (R00617, EC 2.7.4.16). Catalysed by thiamine-monophosphate kinase: thiL (NCTC10296_01315).

Pyridoxal phosphate biosynthesis, erythrose-4P => pyridoxal-P (module M00124, partly present)
1. D-Erythrose 4-phosphate <=> 4-Phospho-D-erythronate. Reaction R01825. No gene is listed for this step.
2. 4-Phospho-D-erythronate <=> 2-Oxo-3-hydroxy-4-phosphobutanoate. Reaction R04210. No gene is listed for this step.
3. 2-Oxo-3-hydroxy-4-phosphobutanoate <=> O-Phospho-4-hydroxy-L-threonine. O-Phospho-4-hydroxy-L-threonine + 2-Oxoglutarate <=> 2-Oxo-3-hydroxy-4-phosphobutanoate + L-Glutamate (R05085, EC 2.6.1.52). Catalysed by phosphoserine aminotransferase: serC (NCTC10296_01340).
4. O-Phospho-4-hydroxy-L-threonine => 2-Amino-3-oxo-4-phosphonooxybutyrate. O-Phospho-4-hydroxy-L-threonine + NAD+ <=> 2-Amino-3-oxo-4-phosphonooxybutyrate + NADH + H+ (R05681, EC 1.1.1.262). Catalysed by 4-hydroxythreonine-4-phosphate dehydrogenase: pdxA (NCTC10296_02299).
5. 2-Amino-3-oxo-4-phosphonooxybutyrate => 3-Amino-2-oxopropyl phosphate. 2-Amino-3-oxo-4-phosphonooxybutyrate <=> 3-Amino-2-oxopropyl phosphate + CO2 (R07406, EC 1.1.1.262). Catalysed by 4-hydroxythreonine-4-phosphate dehydrogenase: pdxA.
6. 3-Amino-2-oxopropyl phosphate => Pyridoxine phosphate. 3-Amino-2-oxopropyl phosphate + 1-Deoxy-D-xylulose 5-phosphate <=> Pyridoxine phosphate + Orthophosphate + 2 H2O (R05838, EC 2.6.99.2). Catalysed by pyridoxine 5-phosphate synthase: pdxJ (NCTC10296_01673).
7. Pyridoxine phosphate => Pyridoxal phosphate. Pyridoxine phosphate + Oxygen <=> Hydrogen peroxide + Pyridoxal phosphate (R00278, EC 1.4.3.5). Catalysed by pyridoxamine 5'-phosphate oxidase: pdxH (NCTC10296_01671).

Pantothenate biosynthesis, valine/L-aspartate => pantothenate (module M00119, partly present)
1. L-Valine <=> 3-Methyl-2-oxobutanoic acid. L-Valine + 2-Oxoglutarate <=> 3-Methyl-2-oxobutanoic acid + L-Glutamate (R01214, EC 2.6.1.42). Catalysed by branched-chain amino acid aminotransferase: ilvE (NCTC10296_01089).
2. 3-Methyl-2-oxobutanoic acid => 2-Dehydropantoate. 5,10-Methylenetetrahydrofolate + 3-Methyl-2-oxobutanoic acid + H2O <=> Tetrahydrofolate + 2-Dehydropantoate (R01226, EC 2.1.2.11). Catalysed by 3-methyl-2-oxobutanoate hydroxymethyltransferase: panB (NCTC10296_02209).
3. 2-Dehydropantoate => (R)-Pantoate. Reaction R02472. No gene is listed for this step.
4. New starting compound: L-Aspartate => beta-Alanine. L-Aspartate <=> beta-Alanine + CO2 (R00489, EC 4.1.1.11). Catalysed by aspartate 1-decarboxylase: panD (NCTC10296_01588).
5. (R)-Pantoate + beta-Alanine => Pantothenate. ATP + (R)-Pantoate + beta-Alanine <=> AMP + Diphosphate + Pantothenate (R02473, EC 6.3.2.1). Catalysed by pantoate--beta-alanine ligase: panC (NCTC10296_02208).

Further reactions
1,4-Dihydroxy-2-naphthoate + all-trans-Polyprenyl diphosphate => Demethylmenaquinol. all-trans-Polyprenyl diphosphate + 1,4-Dihydroxy-2-naphthoate <=> Demethylmenaquinol + Diphosphate + CO2 (R10757, EC 2.5.1.74). Catalysed by 1,4-dihydroxy-2-naphthoate polyprenyltransferase: menA (NCTC10296_00123).
Demethylmenaquinol => Menaquinol. Demethylmenaquinol + S-Adenosyl-L-methionine <=> Menaquinol + S-Adenosyl-L-homocysteine (R09736, EC 2.1.1.163). Catalysed by demethylmenaquinone methyltransferase / 2-methoxy-6-polyprenyl-1,4-benzoquinol methylase: ubiE.
Coproporphyrin III => Fe-coproporphyrin III. Fe-coproporphyrin III + 2 H+ <=> Coproporphyrin III + Fe2+ (R11329, EC 4.99.1.9). Catalysed by protoporphyrin/coproporphyrin ferrochelatase: hemH.
Nicotinate D-ribonucleotide => Deamino-NAD+. ATP + Nicotinate D-ribonucleotide <=> Diphosphate + Deamino-NAD+ (R03005, EC 2.7.7.18). Catalysed by nicotinate-nucleotide adenylyltransferase: nadD (NCTC10296_01009).
Deamino-NAD+ => NAD+. ATP + Deamino-NAD+ + Ammonia <=> AMP + Diphosphate + NAD+ (R00189, EC 6.3.1.5). Catalysed by NAD+ synthase: nadE (NCTC10296_01697).
D-Glucose 1-phosphate => UDP-glucose. UTP + D-Glucose 1-phosphate <=> Diphosphate + UDP-glucose (R00289, EC 2.7.7.9). Catalysed by UTP--glucose-1-phosphate uridylyltransferase: gtaB (NCTC10296_00151).
3-Aminopropanal => beta-Alanine. 3-Aminopropanal + NAD+ + H2O <=> beta-Alanine + NADH + H+ (R00904, EC 1.2.1.3). Catalysed by aldehyde dehydrogenase (NAD+): aldA_1 (NCTC10296_00768), aldA_3 (NCTC10296_01394).
8-Amino-7-(carboxyamino)nonanoate => Dethiobiotin. 8-Amino-7-(carboxyamino)nonanoate + ATP <=> Dethiobiotin + ADP + Orthophosphate (R12934, EC 6.3.3.3). Catalysed by dethiobiotin synthetase: bioD.
Chorismate => 4-Amino-4-deoxychorismate. Chorismate + L-Glutamine <=> 4-Amino-4-deoxychorismate + L-Glutamate (R01716, EC 2.6.1.85). Catalysed by para-aminobenzoate synthetase / 4-amino-4-deoxychorismate lyase: pabB (NCTC10296_01475).
4-Amino-4-deoxychorismate => 4-Aminobenzoate. 4-Amino-4-deoxychorismate <=> 4-Aminobenzoate + Pyruvate (R05553, EC 4.1.3.38). Catalysed by para-aminobenzoate synthetase / 4-amino-4-deoxychorismate lyase: pabB.
Phylloquinone => Phylloquinol. Phylloquinone + NADH + H+ <=> Phylloquinol + NAD+ (R03816, EC 1.6.5.2). Catalysed by NAD(P)H dehydrogenase (quinone): wrbA (NCTC10296_01250).
GTP => 7,8-Dihydroneopterin 3'-triphosphate. GTP + H2O <=> 7,8-Dihydroneopterin 3'-triphosphate + Formate (R00424, EC 3.5.4.16). Catalysed by GTP cyclohydrolase IB: folE2.
7,8-Dihydroneopterin 3'-triphosphate => 6-Pyruvoyltetrahydropterin. 7,8-Dihydroneopterin 3'-triphosphate <=> 6-Pyruvoyltetrahydropterin + Triphosphate (R04286, EC 4.2.3.12). Catalysed by 6-pyruvoyltetrahydropterin/6-carboxytetrahydropterin synthase: NCTC10296_02342.
4-Methyl-5-(2-phosphooxyethyl)thiazole + 4-Amino-5-hydroxymethyl-2-methylpyrimidine diphosphate => Thiamin monophosphate. 4-Amino-5-hydroxymethyl-2-methylpyrimidine diphosphate + 4-Methyl-5-(2-phosphooxyethyl)thiazole <=> Diphosphate + Thiamin monophosphate (R03223, EC 2.5.1.3). Catalysed by thiamine-phosphate pyrophosphorylase: thiE.
Menaquinone => Menaquinol. Menaquinone + H+ + NADH <=> Menaquinol + NAD+ (R02964, EC 1.6.5.2). Catalysed by NAD(P)H dehydrogenase (quinone): wrbA.
NAD+ => NADP+. ATP + NAD+ <=> ADP + NADP+ (R00104, EC 2.7.1.23). Catalysed by NAD+ kinase: ppnK (NCTC10296_01371).
Dihydrofolate <=> Folate. Dihydrofolate + NAD+ <=> Folate + NADH + H+ (R02235, EC 1.5.1.3). Catalysed by dihydrofolate reductase: folA.
Folate => Tetrahydrofolate. Tetrahydrofolate + 2 NAD+ <=> Folate + 2 NADH + 2 H+ (R00937, EC 1.5.1.3). Catalysed by dihydrofolate reductase: folA.
Tetrahydrofolate <=> THF-L-glutamate. ATP + Tetrahydrofolate + L-Glutamate <=> ADP + Orthophosphate + THF-L-glutamate (R00942, EC 6.3.2.17). Catalysed by dihydrofolate synthase / folylpolyglutamate synthase: folC.
Folate => Tetrahydrofolate. Tetrahydrofolate + 2 NADP+ <=> Folate + 2 NADPH + 2 H+ (R00940, EC 1.5.1.3). Catalysed by dihydrofolate reductase: folA.
Dihydrofolate <=> Folate. Dihydrofolate + NADP+ <=> Folate + NADPH + H+ (R02236, EC 1.5.1.3). Catalysed by dihydrofolate reductase: folA.
Thiamine => 5-(2-Hydroxyethyl)-4-methylthiazole + 4-Amino-5-hydroxymethyl-2-methylpyrimidine. Thiamine + H2O <=> 4-Amino-5-hydroxymethyl-2-methylpyrimidine + 5-(2-Hydroxyethyl)-4-methylthiazole + H+ (R02133, EC 3.5.99.2). Catalysed by thiaminase (transcriptional activator TenA): tenA (NCTC10296_01035).
4-Amino-5-hydroxymethyl-2-methylpyrimidine => 4-Amino-2-methyl-5-(phosphooxymethyl)pyrimidine. ATP + 4-Amino-5-hydroxymethyl-2-methylpyrimidine <=> ADP + 4-Amino-2-methyl-5-(phosphooxymethyl)pyrimidine (R03471, EC 2.7.1.49). Catalysed by hydroxymethylpyrimidine/phosphomethylpyrimidine kinase: thiD.
Enzyme N6-(dihydrolipoyl)lysine <=> Enzyme N6-(lipoyl)lysine. Enzyme N6-(dihydrolipoyl)lysine + NAD+ <=> Enzyme N6-(lipoyl)lysine + NADH + H+ (R07618, EC 1.8.1.4). Catalysed by dihydrolipoyl dehydrogenase: pdhD (NCTC10296_00323), lpdA (NCTC10296_01893), lpd (NCTC10296_02248).
L-Methionine => S-Adenosyl-L-methionine. Orthophosphate + Diphosphate + S-Adenosyl-L-methionine <=> ATP + L-Methionine + H2O (R00177, EC 2.5.1.6). Catalysed by S-adenosylmethionine synthetase: metK (NCTC10296_00121).
Nicotinamide => Nicotinate. Nicotinamide + H2O <=> Nicotinate + Ammonia (R01268, EC 3.5.1.19). Catalysed by nicotinamidase/pyrazinamidase: NCTC10296_00069, NCTC10296_00675.
Nicotinate => Nicotinate D-ribonucleotide. Nicotinate D-ribonucleotide + Diphosphate + ADP + Orthophosphate <=> Nicotinate + 5-Phospho-alpha-D-ribose 1-diphosphate + ATP + H2O + H+ (R01724, EC 6.3.4.21). Catalysed by nicotinate phosphoribosyltransferase: pncB2 (NCTC10296_00024).
L-Cysteine => [Enzyme]-S-sulfanylcysteine. [Enzyme]-cysteine + L-Cysteine <=> [Enzyme]-S-sulfanylcysteine + L-Alanine (R07460, EC 2.8.1.7). Catalysed by cysteine desulfurase: iscS (NCTC10296_01991).
7,8-Dihydrobiopterin => Tetrahydrobiopterin. Tetrahydrobiopterin + NADP+ <=> 7,8-Dihydrobiopterin + NADPH + H+ (R11765, EC 1.5.1.3). Catalysed by dihydrofolate reductase: folA.
THF-polyglutamate <=> THF-polyglutamate. ATP + THF-polyglutamate(n) + L-Glutamate <=> ADP + Orthophosphate + THF-polyglutamate(n+1) (R04241, EC 6.3.2.17). Catalysed by dihydrofolate synthase / folylpolyglutamate synthase: folC.

Modules complete in this genome
Tetrahydrofolate biosynthesis, GTP => THF (M00126)
Adenine ribonucleotide biosynthesis, IMP => ADP,ATP (M00049)
De novo pyrimidine biosynthesis, glutamine (+ PRPP) => UMP (M00051)
Pyrimidine ribonucleotide biosynthesis, UMP => UDP/UTP,CDP/CTP (M00052)
C1-unit interconversion, prokaryotes (M00140)
Glutathione biosynthesis, glutamate => glutathione (M00118)
Coenzyme A biosynthesis, pantothenate => CoA (M00120)
Heme biosynthesis, plants and bacteria, glutamate => heme (M00121)
Biotin biosynthesis, pimeloyl-ACP/CoA => biotin (M00123)
Pimeloyl-ACP biosynthesis, BioC-BioH pathway, malonyl-ACP => pimeloyl-ACP (M00572)
Siroheme biosynthesis, glutamyl-tRNA => siroheme (M00846)
Lipoic acid biosynthesis, plants and bacteria, octanoyl-ACP => dihydrolipoyl-E2/H (M00881)
Molybdenum cofactor biosynthesis, GTP => molybdenum cofactor (M00880)
